AGORA2 Carnobacterium maltaricum LMA28: Tyrosine metabolism
Organism: Carnobacterium maltaricum LMA28
5 reactions and 5 genes.
Reactions are grouped by the subsystem they have in other AGORA2 strains.

- L-dopa + H+ -> CO2 + Dopamine in the cytoplasm. 3-Hydroxy-L-Tyrosine Carboxy-Lyase (EC 4.1.1.28), encoded by 1234679.3.2880.peg. MetaNetX MNXR94896.
- NAD+ + Prephenate -> 3-(4-hydroxyphenyl)pyruvate + CO2 + NADH in the cytoplasm. prephenate dehydrogenase (EC 1.3.1.12), encoded by BN424_RS01170. MetaNetX MNXR4402.
- 2-Oxoglutarate + L-tyrosine <-> 3-(4-hydroxyphenyl)pyruvate + L-glutamate in the cytoplasm. Tyrosine Transaminase (EC 2.6.1.1, 2.6.1.5, 2.6.1.57, 2.6.1.9), encoded by BN424_RS01425 or BN424_RS09335 or BN424_RS07285. KEGG R00734; MetaNetX MNXR105000.
- NADP+ + Prephenate -> 3-(4-hydroxyphenyl)pyruvate + CO2 + NADPH in the cytoplasm. PrephenateNADP+ oxidoreductase(decarboxylating) (EC 1.3.1.13), encoded by BN424_RS01170. MetaNetX MNXR4403.
- H+ + L-tyrosine -> CO2 + Tyramine in the cytoplasm. L-Tyrosine Carboxy-Lyase (EC 4.1.1.25, 4.1.1.28), encoded by 1234679.3.2880.peg. KEGG R00736; MetaNetX MNXR104990.